One subsystem of SRR9220244.asm1 (Gibbons-Lab/2021_microbiome_course_data), a genome-scale metabolic model of an organism or community that the file does not name: 404 reactions and 330 genes (part 1 of 3).
The model file names no subsystems; reactions are grouped by the subsystem or pathway that their identifiers have in BiGG, VMH, KEGG or MetaCyc, so a group may be only a fragment of its pathway.

- 1,2-Diacyl-sn-glycerol (ditetradecanoyl, n-C14:0) [periplasm] → 1,2-Diacyl-sn-glycerol (ditetradecanoyl, n-C14:0) [cytosol]. 1,2 diacylglycerol transport via flipping (periplasm to cytoplasm, n-C14:0), no gene assigned.
- 1,2-Diacyl-sn-glycerol (dihexadecanoyl, n-C16:0) [periplasm] → 1,2-Diacyl-sn-glycerol (dihexadecanoyl, n-C16:0) [cytosol]. 1,2 diacylglycerol transport via flipping (periplasm to cytoplasm, n-C16:0), no gene assigned.
- 1,2-Diacyl-sn-glycerol (dioctadecanoyl, n-C18:0) [periplasm] → 1,2-Diacyl-sn-glycerol (dioctadecanoyl, n-C18:0) [cytosol]. 1,2 diacylglycerol transport via flipping (periplasm to cytoplasm, n-C18:0), no gene assigned.
- 1,2-Diacyl-sn-glycerol (dioctadec-11-enoyl, n-C18:1) [periplasm] → 1,2-Diacyl-sn-glycerol (dioctadec-11-enoyl, n-C18:1) [cytosol]. 1,2 diacylglycerol transport via flipping (periplasm to cytoplasm, n-C18:1), no gene assigned.
- (R)-Propane-1,2-diol [periplasm] ⇌ (R)-Propane-1,2-diol [cytosol]. (R)-Propane-1,2-diol facilitated transport (periplasm), encoded by k141_3_29.
- (S)-Propane-1,2-diol [periplasm] ⇌ (S)-Propane-1,2-diol [cytosol]. (S)-Propane-1,2-diol facilitated transport (periplasm), encoded by k141_3_29.
- 1,4-alpha-D-glucan [periplasm] + ATP [cytosol] + H2O [cytosol] → 1,4-alpha-D-glucan [cytosol] + ADP [cytosol] + H+ [cytosol] + Phosphate [cytosol]. 1,4-alpha-D-glucan transport via ABC system (periplasm), encoded by k141_247_10 and k141_247_11 and k141_247_8 and k141_247_9.
- 2,3-diaminopropionate [periplasm] + H+ [periplasm] → 2,3-diaminopropionate [cytosol] + H+ [cytosol]. 2,3-diaminopropionate transport in via proton symport, no gene assigned.
- 2,5-diketo-D-gluconate [periplasm] + H+ [periplasm] → 2,5-diketo-D-gluconate [cytosol] + H+ [cytosol]. 2 5 diketo D gluconate transport via proton symport  reversible  periplasm, no gene assigned.
- 2-dodecanoyl-sn-glycerol 3-phosphate [periplasm] → 2-dodecanoyl-sn-glycerol 3-phosphate [cytosol]. 2-Acyl-sn-glycero-3-phosphatidate (n-C12:0) transporter via facilitated diffusion (periplasm), encoded by k141_257_38.
- 2-tetradec-7-enoyl-sn-glycerol 3-phosphate [periplasm] → 2-tetradec-7-enoyl-sn-glycerol 3-phosphate [cytosol]. 2-Acyl-sn-glycero-3-phosphatidate (n-C14:1) transporter via facilitated diffusion (periplasm), encoded by k141_257_38.
- 2-hexadec-9-enoyl-sn-glycerol 3-phosphate [periplasm] → 2-hexadec-9-enoyl-sn-glycerol 3-phosphate [cytosol]. 2-Acyl-sn-glycero-3-phosphatidate (n-C16:1) transporter via facilitated diffusion (periplasm), encoded by k141_257_38.
- 2-Acyl-sn-glycero-3-phosphoethanolamine (n-C12:0) [periplasm] → 2-Acyl-sn-glycero-3-phosphoethanolamine (n-C12:0) [cytosol]. 2-Acyl-sn-glycero-3-phosphoethanolamine (n-C12:0) transporter via facilitated diffusion (periplasm), encoded by k141_257_38.
- 2-Acyl-sn-glycero-3-phosphoethanolamine (n-C14:0) [periplasm] → 2-Acyl-sn-glycero-3-phosphoethanolamine (n-C14:0) [cytosol]. 2-Acyl-sn-glycero-3-phosphoethanolamine (n-C14:0) transporter via facilitated diffusion (periplasm), encoded by k141_257_38.
- 2-Acyl-sn-glycero-3-phosphoethanolamine (n-C14:1) [periplasm] → 2-Acyl-sn-glycero-3-phosphoethanolamine (n-C14:1) [cytosol]. 2-Acyl-sn-glycero-3-phosphoethanolamine (n-C14:1) transporter via facilitated diffusion (periplasm), encoded by k141_257_38.
- 2-Acyl-sn-glycero-3-phosphoethanolamine (n-C16:0) [periplasm] → 2-Acyl-sn-glycero-3-phosphoethanolamine (n-C16:0) [cytosol]. 2-Acyl-sn-glycero-3-phosphoethanolamine (n-C16:0) transporter via facilitated diffusion (periplasm), encoded by k141_257_38.
- 2-Acyl-sn-glycero-3-phosphoethanolamine (n-C16:1) [periplasm] → 2-Acyl-sn-glycero-3-phosphoethanolamine (n-C16:1) [cytosol]. 2-Acyl-sn-glycero-3-phosphoethanolamine (n-C16:1) transporter via facilitated diffusion (periplasm), encoded by k141_257_38.
- 2-Acyl-sn-glycero-3-phosphoethanolamine (n-C18:0) [periplasm] → 2-Acyl-sn-glycero-3-phosphoethanolamine (n-C18:0) [cytosol]. 2-Acyl-sn-glycero-3-phosphoethanolamine (n-C18:0) transporter via facilitated diffusion (periplasm), encoded by k141_257_38.
- 2-Acyl-sn-glycero-3-phosphoethanolamine (n-C18:1) [periplasm] → 2-Acyl-sn-glycero-3-phosphoethanolamine (n-C18:1) [cytosol]. 2-Acyl-sn-glycero-3-phosphoethanolamine (n-C18:1) transporter via facilitated diffusion (periplasm), encoded by k141_257_38.
- 2-Acyl-sn-glycero-3-phosphoglycerol (n-C12:0) [periplasm] → 2-Acyl-sn-glycero-3-phosphoglycerol (n-C12:0) [cytosol]. 2-Acyl-sn-glycero-3-phosphoglycerol (n-C12:0) transporter via facilitated diffusion (periplasm), encoded by k141_257_38.
- 2-Acyl-sn-glycero-3-phosphoglycerol (n-C14:0) [periplasm] → 2-Acyl-sn-glycero-3-phosphoglycerol (n-C14:0) [cytosol]. 2-Acyl-sn-glycero-3-phosphoglycerol (n-C14:0) transporter via facilitated diffusion (periplasm), encoded by k141_257_38.
- 2-Acyl-sn-glycero-3-phosphoglycerol (n-C14:1) [periplasm] → 2-Acyl-sn-glycero-3-phosphoglycerol (n-C14:1) [cytosol]. 2-Acyl-sn-glycero-3-phosphoglycerol (n-C14:1) transporter via facilitated diffusion (periplasm), encoded by k141_257_38.
- 2-Acyl-sn-glycero-3-phosphoglycerol (n-C16:0) [periplasm] → 2-Acyl-sn-glycero-3-phosphoglycerol (n-C16:0) [cytosol]. 2-Acyl-sn-glycero-3-phosphoglycerol (n-C16:0) transporter via facilitated diffusion (periplasm), encoded by k141_257_38.
- 2-Acyl-sn-glycero-3-phosphoglycerol (n-C16:1) [periplasm] → 2-Acyl-sn-glycero-3-phosphoglycerol (n-C16:1) [cytosol]. 2-Acyl-sn-glycero-3-phosphoglycerol (n-C16:1) transporter via facilitated diffusion (periplasm), encoded by k141_257_38.
- 2-Acyl-sn-glycero-3-phosphoglycerol (n-C18:0) [periplasm] → 2-Acyl-sn-glycero-3-phosphoglycerol (n-C18:0) [cytosol]. 2-Acyl-sn-glycero-3-phosphoglycerol (n-C18:0) transporter via facilitated diffusion (periplasm), encoded by k141_257_38.
- 2-Acyl-sn-glycero-3-phosphoglycerol (n-C18:1) [periplasm] → 2-Acyl-sn-glycero-3-phosphoglycerol (n-C18:1) [cytosol]. 2-Acyl-sn-glycero-3-phosphoglycerol (n-C18:1) transporter via facilitated diffusion (periplasm), encoded by k141_257_38.
- 2-Dehydro-D-gluconate [periplasm] + H+ [periplasm] → 2-Dehydro-D-gluconate [cytosol] + H+ [cytosol]. 2 ketogluconate transporter, encoded by k141_51_8.
- D-Glycerate 2-phosphate [periplasm] + Phosphate [cytosol] → D-Glycerate 2-phosphate [cytosol] + Phosphate [periplasm]. D Glycerate 2 phosphate phosphate antiporter periplasm, encoded by k141_130_54.
- 3-Methylbutanoic acid [periplasm] + H+ [periplasm] → 3-Methylbutanoic acid [cytosol] + H+ [cytosol]. H+/Isovalerate symport (periplasm), encoded by k141_39_137.
- 3-Methylbutanoic acid [periplasm] + Sodium [periplasm] → 3-Methylbutanoic acid [cytosol] + Sodium [cytosol]. Na+/Isovalerate symport (periplasm), encoded by k141_39_137.
- 3-Oxoadipate [periplasm] + H+ [periplasm] → 3-Oxoadipate [cytosol] + H+ [cytosol]. 3OXOADPt LPAREN pp RPAREN, encoded by k141_268_68.
- 3-Phospho-D-glycerate [periplasm] + Phosphate [cytosol] → 3-Phospho-D-glycerate [cytosol] + Phosphate [periplasm]. 3 Phospho D glycerate phosphate antiporter periplasm, encoded by k141_130_54.
- 4-aminobenzoyl-glutamate [periplasm] + H+ [periplasm] → 4-aminobenzoyl-glutamate [cytosol] + H+ [cytosol]. P-aminobenzoyl glutamate:H+ symporter, encoded by k141_254_79.
- 4-Hydroxyphenylacetate [periplasm] + H+ [periplasm] → 4-Hydroxyphenylacetate [cytosol] + H+ [cytosol]. 4 hydroxyphenylacetate transport in via proton symport periplasm, encoded by k141_130_42.
- 4 Hydroxyphenylacetic acid C8H8O3 [periplasm] + H+ [periplasm] → 4 Hydroxyphenylacetic acid C8H8O3 [cytosol] + H+ [cytosol]. 4 hydroxyphenylacetate transport in via proton symport periplasm, encoded by k141_130_61.
- 4-Hydroxy-L-threonine [periplasm] + H+ [periplasm] → 4-Hydroxy-L-threonine [cytosol] + H+ [cytosol]. 4-hydroxy-L-threonine transport, encoded by k141_93_21.
- 5-Dehydro-D-gluconate [periplasm] + H+ [periplasm] → 5-Dehydro-D-gluconate [cytosol] + H+ [cytosol]. 5-Dehydro-D-gluconate transport via proton symport, reversible (periplasm), encoded by k141_182_73.
- 5-Methylthio-D-ribose [periplasm] + H+ [periplasm] → 5-Methylthio-D-ribose [cytosol] + H+ [cytosol]. 5-Methylthio-D-ribose transport via proton symport (periplasm), no gene assigned.
- Acetoacetate [periplasm] + H+ [periplasm] → Acetoacetate [cytosol] + H+ [cytosol]. Acetoacetate transport via proton symport  (periplasm), encoded by k141_130_33.
- Acetaldehyde [periplasm] ⇌ Acetaldehyde [cytosol]. Acetaldehyde reversible transport (periplasm), spontaneous (no gene).
- N-Acetylneuraminate [periplasm] + H+ [periplasm] → N-Acetylneuraminate [cytosol] + H+ [cytosol]. N-acetylneuraminate proton symport (periplasm), encoded by k141_68_4.
- Cis-Aconitate [periplasm] + Sodium [periplasm] → Cis-Aconitate [cytosol] + Sodium [cytosol]. Citrate transport via sodium symport  periplasm, encoded by k141_89_73.
- Cis-Aconitate [periplasm] → Cis-Aconitate [cytosol]. Cisaconitate transport periplasm, encoded by k141_89_73.
- O-Acetyl-L-serine [cytosol] → O-Acetyl-L-serine [periplasm]. O-Acetyl-L-serine export via facilitated transport, encoded by k141_204_30 or k141_268_59.
- Acetate [periplasm] + H+ [periplasm] → Acetate [cytosol] + H+ [cytosol]. Acetate reversible transport via proton symport (periplasm), encoded by k141_277_104 or k141_39_137.
- Acetate [periplasm] + Sodium [periplasm] → Acetate [cytosol] + Sodium [cytosol]. Na+/Acetate symport (periplasm), encoded by k141_39_137.
- Acetate [periplasm] + 2 H+ [periplasm] → Acetate [cytosol] + 2 H+ [cytosol]. Acetate transport in via proton symport, encoded by k141_275_8.
- Adenine [periplasm] + H+ [periplasm] → Adenine [cytosol] + H+ [cytosol]. Adenine transport via proton symport (reversible) (periplasm), encoded by k141_208_33 or k141_273_11.
- Adenosine [periplasm] + H+ [periplasm] → Adenosine [cytosol] + H+ [cytosol]. Adenosine transport in via proton symport (periplasm), encoded by k141_141_18 or k141_23_6.
- 2-Aminoethylphosphonate [periplasm] + ATP [cytosol] + H2O [cytosol] → 2-Aminoethylphosphonate [cytosol] + ADP [cytosol] + H+ [cytosol] + Phosphate [cytosol]. AEP transport via ABC system periplasm, encoded by k141_258_19 or (k141_197_19 and k141_277_45) or (k141_39_95 and k141_39_97).
- Aminoimidazole-riboside [periplasm] ⇌ Aminoimidazole-riboside [cytosol]. Aminoimidazole riboside facilitated transport periplasm, no gene assigned.
- 2-Oxoglutarate [periplasm] + H+ [periplasm] → 2-Oxoglutarate [cytosol] + H+ [cytosol]. 2-oxoglutarate reversible transport via symport (periplasm), encoded by k141_268_68.
- D-Alanyl-D-alanine [periplasm] + ATP [cytosol] + H2O [cytosol] → ADP [cytosol] + D-Alanyl-D-alanine [cytosol] + H+ [cytosol] + Phosphate [cytosol]. D-alanyl-D-alanine (DalaDala) transport via ABC system (periplasm), encoded by (k141_146_15 and k141_146_16 and k141_146_17 and k141_146_19) or (k141_146_15 and k141_146_16 and k141_146_17 and k141_146_18 and k141_146_19) or (k141_217_10 and k141_217_12 and k141_217_7 and k141_217_8 and k141_217_9).
- Allantoin [periplasm] + H+ [periplasm] → Allantoin [cytosol] + H+ [cytosol]. Allantoin transport in via proton symport (periplasm), encoded by k141_200_4.
- D-Allose [periplasm] + ATP [cytosol] + H2O [cytosol] → ADP [cytosol] + D-Allose [cytosol] + H+ [cytosol] + Phosphate [cytosol]. D-allose transport via ABC system (periplasm), encoded by k141_39_112 and k141_39_113 and k141_39_114.
- Ampicillin [periplasm] → Ampicillin [cytosol]. Ampicilin transport  periplasm, no gene assigned.
- L-Asparagine [periplasm] + H+ [periplasm] → L-Asparagine [cytosol] + H+ [cytosol]. L-asparagine reversible transport via proton symport (periplasm), encoded by k141_232_4.
- Arsenite [cytosol] + ATP [cytosol] + H2O [cytosol] → ADP [cytosol] + Arsenite [periplasm] + H+ [cytosol] + Phosphate [cytosol]. Arsenite efflux via ATP hydrolysis (periplasm) (EC 3.6.3.16), encoded by k141_182_178.
- Arsenate [periplasm] + H+ [periplasm] → Arsenate [cytosol] + H+ [cytosol]. Arsenate reversible transport via symport (periplasm), encoded by k141_124_2 or k141_182_158.
- L-Aspartate [periplasm] + ATP [cytosol] + H2O [cytosol] → ADP [cytosol] + L-Aspartate [cytosol] + H+ [cytosol] + Phosphate [cytosol]. L-aspartate transport via ABC system (periplasm) (EC 3.6.3.21), encoded by (k141_260_16 and k141_260_17 and k141_260_18 and k141_260_19) or (k141_36_1 and k141_36_2 and k141_36_3 and k141_36_4).
- L-Aspartate [periplasm] ⇌ L-Aspartate [cytosol]. L-aspartate uptake via facillitated diffusion, encoded by k141_85_11.
- L-Aspartate [periplasm] + Succinate [cytosol] ⇌ L-Aspartate [cytosol] + Succinate [periplasm]. Succinate:aspartate antiporter (periplasm), encoded by k141_196_8 or k141_39_63 or k141_39_78.
- Succinate [periplasm] ⇌ Succinate [cytosol]. Succinate transport via diffusion in (periplasm), encoded by k141_85_11.
- Citrate [periplasm] + Succinate [cytosol] → Citrate [cytosol] + Succinate [periplasm]. Citrate transport via succinate antiport (periplasm), encoded by k141_196_17.
- 2 H+ [periplasm] + Succinate [periplasm] → 2 H+ [cytosol] + Succinate [cytosol]. Succinate transport via proton symport (2 H) (periplasm), encoded by k141_275_8 or k141_277_104.
- Fumarate [periplasm] + Succinate [cytosol] ⇌ Fumarate [cytosol] + Succinate [periplasm]. Succinate:fumarate antiporter (periplasm), encoded by k141_196_8 or k141_39_63 or k141_39_78.
- Fumarate [periplasm] ⇌ Fumarate [cytosol]. Fumarate transport via diffusion in (periplasm), encoded by k141_85_11.
- 3 H+ [periplasm] + Succinate [periplasm] → 3 H+ [cytosol] + Succinate [cytosol]. Succintate transport via proton symport (3 H) (periplasm), encoded by k141_39_63 or k141_39_78.
- L-Malate [periplasm] + Succinate [cytosol] ⇌ L-Malate [cytosol] + Succinate [periplasm]. Succinate:malate antiporter (periplasm), encoded by k141_196_8 or k141_39_63 or k141_39_78.
- Succinate [cytosol] + D-tartrate [periplasm] ⇌ Succinate [periplasm] + D-tartrate [cytosol]. Succinate:D-tartrate antiporter (periplasm), encoded by k141_39_78.
- Succinate [cytosol] + L-tartrate [periplasm] ⇌ Succinate [periplasm] + L-tartrate [cytosol]. Tartrate/succinate antiporter (periplasm), encoded by k141_60_16.
- L-Aspartate [periplasm] + 2 H+ [periplasm] → L-Aspartate [cytosol] + 2 H+ [cytosol]. Aspartate transport via proton symport (2 H) (periplasm), encoded by k141_275_8.
- L-Aspartate [periplasm] + 3 H+ [periplasm] → L-Aspartate [cytosol] + 3 H+ [cytosol]. L-asparate transport via proton symport (3 H) (periplasm), encoded by k141_39_63 or k141_39_78.
- L-Aspartate [periplasm] + H+ [periplasm] → L-Aspartate [cytosol] + H+ [cytosol]. L-aspartate transport in via proton symport (periplasm), encoded by k141_39_127.
- Beta-Alanine [periplasm] + H+ [periplasm] → Beta-Alanine [cytosol] + H+ [cytosol]. Beta-alanine transport in via proton symport (periplasm), encoded by k141_29_12 or k141_64_6 or k141_89_31.
- ATP [cytosol] + Butanesulfonate [periplasm] + H2O [cytosol] → ADP [cytosol] + Butanesulfonate [cytosol] + H+ [cytosol] + Phosphate [cytosol]. Butanesulfonate transport via ABC system (periplasm), encoded by k141_22_28 or k141_237_21 or (k141_22_25 and k141_22_28) or (k141_22_26 and k141_237_21) or (k141_22_25 and k141_22_26 and k141_22_28) or (k141_237_20 and k141_237_21 and k141_237_22).
- Butyrate (n-C4:0) [periplasm] + H+ [periplasm] → Butyrate (n-C4:0) [cytosol] + H+ [cytosol]. Butyrate transport via proton symport, reversible (periplasm), encoded by k141_130_33 or k141_39_137.
- Butyrate (n-C4:0) [periplasm] + Sodium [periplasm] → Butyrate (n-C4:0) [cytosol] + Sodium [cytosol]. Butyrate transport via sodium symport (periplasm), encoded by k141_39_137.
- Benzoate [periplasm] + H+ [periplasm] → Benzoate [cytosol] + H+ [cytosol]. Benzoate transport in via proton symport (periplasm), encoded by k141_237_12.
- Benzoate [periplasm] + 2 H+ [periplasm] → Benzoate [cytosol] + 2 H+ [cytosol]. Benzoate transport in via proton symport  2H, encoded by k141_275_8.
- ATP [cytosol] + Calcium [periplasm] + H2O [cytosol] → ADP [cytosol] + Calcium [cytosol] + H+ [cytosol] + Phosphate [cytosol]. Calcium transport via ABC system (periplasm) (EC 3.6.3.8), encoded by k141_227_9.
- ATP [cytosol] + Cys Gly [periplasm] + H2O [cytosol] → ADP [cytosol] + Cys Gly [cytosol] + H+ [cytosol] + Phosphate [cytosol]. L-Cysteinylglycine (Cys-Gly) transport via ABC system (periplasm), encoded by k141_217_10 and k141_217_12 and k141_217_7 and k141_217_8 and k141_217_9.
- ATP [cytosol] + Choline [periplasm] + H2O [cytosol] → ADP [cytosol] + Choline [cytosol] + H+ [cytosol] + Phosphate [cytosol]. Choline transport via ABC system (periplasm), encoded by (k141_55_10 and k141_55_11) or (k141_64_22 and k141_64_23) or (k141_55_10 and k141_55_11 and k141_55_9) or (k141_55_10 and k141_55_11 and k141_55_8 and k141_55_9).
- Choline [periplasm] + H+ [periplasm] → Choline [cytosol] + H+ [cytosol]. Choline transport via proton symport (periplasm), encoded by k141_190_2 or k141_90_108.
- Choline [periplasm] + Sodium [periplasm] → Choline [cytosol] + Sodium [cytosol]. Choline  sodium cotransport, encoded by k141_190_2.
- Citrate [periplasm] + Sodium [periplasm] → Citrate [cytosol] + Sodium [cytosol]. Citrate transport via sodium symport  periplasm, encoded by k141_89_73.
- Citrate [periplasm] + H+ [periplasm] → Citrate [cytosol] + H+ [cytosol]. Citrate proton symport periplasm, encoded by k141_147_24 or k141_268_68.
- Citrate [periplasm] → Citrate [cytosol]. Citrate transport periplasm, encoded by k141_89_73.
- Chloramphenicol [periplasm] → Chloramphenicol [cytosol]. Chloramphenicol transport via diffusion  periplasm to cytosol, no gene assigned.
- CO2 [periplasm] ⇌ CO2 [cytosol]. CO2 transporter via diffusion (periplasm), spontaneous (no gene).
- ATP [cytosol] + Coprogen [periplasm] + H2O [cytosol] → ADP [cytosol] + Coprogen [cytosol] + H+ [cytosol] + Phosphate [cytosol]. Coprogen transport via ABC system (periplasm), encoded by k141_40_18 and k141_40_19 and k141_40_20.
- Creatine cytosol [periplasm] + H+ [periplasm] → Creatine cytosol [cytosol] + H+ [cytosol]. Creatine transport via proton symport  reversible  periplasm, encoded by k141_39_90.
- ATP [cytosol] + L-Carnitine [periplasm] + H2O [cytosol] → ADP [cytosol] + L-Carnitine [cytosol] + H+ [cytosol] + Phosphate [cytosol]. L-carnitine transport via ABC system (periplasm), encoded by (k141_55_10 and k141_55_11) or (k141_64_22 and k141_64_23) or (k141_64_22 and k141_64_23 and k141_64_24).
- L-Carnitine [periplasm] + H+ [periplasm] → L-Carnitine [cytosol] + H+ [cytosol]. L-carnitine outward transport (H+ antiport), encoded by k141_39_90.
- L-Carnitine [periplasm] + Gamma-butyrobetaine [cytosol] → L-Carnitine [cytosol] + Gamma-butyrobetaine [periplasm]. Carnitine/butyrobetaine antiporter (periplasm), encoded by k141_277_71.
- Cytosine [periplasm] + H+ [periplasm] → Cytosine [cytosol] + H+ [cytosol]. Cytosine transport in via proton symport (periplasm), encoded by k141_89_63.
- ATP [cytosol] + Crotonobetaine [periplasm] + H2O [cytosol] → ADP [cytosol] + Crotonobetaine [cytosol] + H+ [cytosol] + Phosphate [cytosol]. Crotonobetaine transport via ABC system (periplasm), encoded by k141_64_22 and k141_64_23 and k141_64_24.
- Crotonobetaine [periplasm] + H+ [periplasm] ⇌ Crotonobetaine [cytosol] + H+ [cytosol]. Cronobetaine outward transport (H+ antiport), encoded by k141_39_90.
- ATP [cytosol] + Copper [periplasm] + H2O [cytosol] → ADP [cytosol] + Copper [cytosol] + H+ [cytosol] + Phosphate [cytosol]. Copper transport via ABC system (periplasm) (EC 3.6.3.4), encoded by k141_200_33 or (k141_253_4 and k141_90_168).
- Hydrogen cyanide [periplasm] + H+ [periplasm] → Hydrogen cyanide [cytosol] + H+ [cytosol]. Cyanate transport via proton symport  periplasm, encoded by k141_90_98.
- Cyanate [periplasm] + H+ [periplasm] → Cyanate [cytosol] + H+ [cytosol]. Cyanate transport via proton symport (periplasm), no gene assigned.
- ATP [cytosol] + D-Cysteine [periplasm] + H2O [cytosol] → ADP [cytosol] + D-Cysteine [cytosol] + H+ [cytosol] + Phosphate [cytosol]. D-cysteine uptake via ABC system (periplasm), no gene assigned.
- Cytidine [periplasm] + H+ [periplasm] → Cytidine [cytosol] + H+ [cytosol]. Cytidine transport in via proton symport (periplasm), encoded by k141_141_18 or k141_23_6.
- Carbon monoxide [periplasm] ⇌ Carbon monoxide [cytosol]. Co transport via diffusion (periplasm to cytosol), spontaneous (no gene).
- Deoxyadenosine [periplasm] + H+ [periplasm] → Deoxyadenosine [cytosol] + H+ [cytosol]. Deoxyadenosine transport in via proton symport (periplasm), encoded by k141_141_18 or k141_23_6.
- D-Alanine [periplasm] + ATP [cytosol] + H2O [cytosol] → ADP [cytosol] + D-Alanine [cytosol] + H+ [cytosol] + Phosphate [cytosol]. D-alanine transport via ABC peptide transporter, encoded by k141_182_113 and k141_182_114 and k141_182_115 and k141_182_116 and k141_182_119.
- D-Alanine [periplasm] + H+ [periplasm] → D-Alanine [cytosol] + H+ [cytosol]. D-alanine transport in via proton symport (periplasm), encoded by k141_29_12 or k141_89_31.
- Meso-2,6-Diaminoheptanedioate [periplasm] + ATP [cytosol] + H2O [cytosol] → Meso-2,6-Diaminoheptanedioate [cytosol] + ADP [cytosol] + H+ [cytosol] + Phosphate [cytosol]. M-diaminopimelic acid ABC transport (periplasm), encoded by k141_90_222.
- Deoxycytidine [periplasm] + H+ [periplasm] → Deoxycytidine [cytosol] + H+ [cytosol]. Deoxycytidine transport in via proton symport (periplasm), encoded by k141_141_18 or k141_23_6.
- 2-Dehydro-3-deoxy-D-gluconate [periplasm] + H+ [periplasm] → 2-Dehydro-3-deoxy-D-gluconate [cytosol] + H+ [cytosol]. 2-dehydro-3-deoxy-D-gluconate transport via proton symport, reversible (periplasm), encoded by k141_3_10 or k141_3_11.
- Deoxyguanosine [periplasm] + H+ [periplasm] → Deoxyguanosine [cytosol] + H+ [cytosol]. Deoxyguanosine transport in via proton symport (periplasm), encoded by k141_23_6.
- Dihydroxyacetone [periplasm] ⇌ Dihydroxyacetone [cytosol]. Dihydroxyacetone transport via facilitated diffusion (periplasm), no gene assigned.
- Deoxyinosine [periplasm] + H+ [periplasm] → Deoxyinosine [cytosol] + H+ [cytosol]. Deoxyinosine transport in via proton symport (periplasm), encoded by k141_23_6.
- Deoxyribose [periplasm] + H+ [periplasm] → Deoxyribose [cytosol] + H+ [cytosol]. Deoxy D ribose transport via proton symport periplasm, encoded by k141_257_75.
- H+ [periplasm] + D-Serine [periplasm] → H+ [cytosol] + D-Serine [cytosol]. D-serine transport in via proton symport (periplasm), encoded by k141_29_12 or k141_89_31.
- Deoxyuridine [periplasm] + H+ [periplasm] → Deoxyuridine [cytosol] + H+ [cytosol]. Deoxyuridine transport in via proton symport (periplasm), encoded by k141_141_18 or k141_23_6.
- 1-deoxy-D-xylulose [periplasm] + H+ [periplasm] → 1-deoxy-D-xylulose [cytosol] + H+ [cytosol]. 1-deoxy-d-xyluose transport, no gene assigned.
- H+ [periplasm] + D-Lactate [periplasm] → H+ [cytosol] + D-Lactate [cytosol]. D-lactate transport via proton symport (periplasm), encoded by k141_158_41 or k141_273_60.
- Ethanolamine [periplasm] + H+ [periplasm] → Ethanolamine [cytosol] + H+ [cytosol]. Ethanolamine transport in via proton symport, encoded by k141_258_40.
- ATP [cytosol] + Ethanesulfonate [periplasm] + H2O [cytosol] → ADP [cytosol] + Ethanesulfonate [cytosol] + H+ [cytosol] + Phosphate [cytosol]. Ethanesulfonate transport via ABC system (periplasm), encoded by k141_22_28 or k141_237_21 or (k141_22_25 and k141_22_28) or (k141_22_26 and k141_237_21) or (k141_22_25 and k141_22_26 and k141_22_28) or (k141_237_20 and k141_237_21 and k141_237_22).
- Ethanol [periplasm] ⇌ Ethanol [cytosol]. Ethanol reversible transport via diffusion (periplasm), spontaneous (no gene).
- D-Fructose 6-phosphate [periplasm] + 2 Phosphate [cytosol] → D-Fructose 6-phosphate [cytosol] + 2 Phosphate [periplasm]. Fructose-6-phosphate transport via phosphate antiport (periplasm), encoded by k141_236_22.
- ATP [cytosol] + Butyrate (n-C4:0) [periplasm] + CoA [cytosol] + H+ [periplasm] → AMP [cytosol] + Butanoyl-CoA [cytosol] + H+ [cytosol] + Diphosphate [cytosol]. Fatty-acid--CoA ligase (butanoate transport via vectoral Co-A coupling), encoded by k141_90_6.
- 3-Methylbutanoic acid [periplasm] + ATP [cytosol] + CoA [cytosol] + H+ [periplasm] → AMP [cytosol] + H+ [cytosol] + Isovaleryl-CoA [cytosol] + Diphosphate [cytosol]. Fatty-acid--CoA ligase (isovalerate transport via vectoral Co-A coupling), encoded by k141_90_6.
- ATP [cytosol] + CoA [cytosol] + H+ [periplasm] + Pentanoate [periplasm] → AMP [cytosol] + H+ [cytosol] + Diphosphate [cytosol] + Pentanoyl-CoA [cytosol]. Fatty-acid--CoA ligase (pentanoate / valerate transport via vectoral Co-A coupling), encoded by k141_90_112 or k141_90_6.
- FAD [cytosol] → FAD [periplasm]. FAD transporter, periplasm, encoded by k141_147_27.
- Formaldehyde [periplasm] ⇌ Formaldehyde [cytosol]. Formaldehyde transport via diffusion (periplasm), spontaneous (no gene).
- Iron (Fe3+) [periplasm] + GTP [cytosol] + H2O [cytosol] → Iron (Fe3+) [cytosol] + GDP [cytosol] + H+ [cytosol] + Phosphate [cytosol]. Iron (III) transport via ABC system (GTP) (periplasm), encoded by k141_182_68.
- ATP [cytosol] + Enterochelin [cytosol] + H2O [cytosol] → ADP [cytosol] + Enterochelin [periplasm] + H+ [cytosol] + Phosphate [cytosol]. Enterochelin transport2 via ABC system periplasm, encoded by k141_22_6 or k141_249_13.
- Enterochelin [cytosol] + H+ [periplasm] → Enterochelin [periplasm] + H+ [cytosol]. Enterochelin transport (secretion), encoded by k141_196_37.
- FMN C17H19N4O9P [cytosol] → FMN C17H19N4O9P [periplasm]. FMN transporter, periplasm, encoded by k141_147_27.
- Formamide [cytosol] ⇌ Formamide [periplasm]. Formamide transport, no gene assigned.
- D-Fructuronate [periplasm] + H+ [periplasm] → D-Fructuronate [cytosol] + H+ [cytosol]. D-fructuronate transport via proton symport, reversible (periplasm), encoded by k141_14_11.
- L-Fucose [periplasm] + H+ [periplasm] → L-Fucose [cytosol] + H+ [cytosol]. L-fucose transport via proton symport (periplasm), encoded by k141_257_75.
- Fumarate [periplasm] + 2 H+ [periplasm] → Fumarate [cytosol] + 2 H+ [cytosol]. Fumarate transport via proton symport (2 H) (periplasm), encoded by k141_275_8.
- Fumarate [periplasm] + 3 H+ [periplasm] → Fumarate [cytosol] + 3 H+ [cytosol]. Fumarate transport via proton symport (3 H) (periplasm), encoded by k141_196_8 or k141_39_63 or k141_39_78.
- ATP [cytosol] + Sn-Glycero-3-phosphocholine [periplasm] + H2O [cytosol] → ADP [cytosol] + Sn-Glycero-3-phosphocholine [cytosol] + H+ [cytosol] + Phosphate [cytosol]. Sn-glycerol-3-phosphocholine transport via ABC system (periplasm), encoded by k141_182_108 and k141_182_109 and k141_182_110 and k141_182_111.
- ATP [cytosol] + Sn-Glycero-3-phosphoethanolamine [periplasm] + H2O [cytosol] → ADP [cytosol] + Sn-Glycero-3-phosphoethanolamine [cytosol] + H+ [cytosol] + Phosphate [cytosol]. Sn-glycerol-3-phosphoethanolamine transport via ABC system (periplasm), encoded by k141_182_108 and k141_182_109 and k141_182_110 and k141_182_111.
- ATP [cytosol] + Glycerophosphoglycerol [periplasm] + H2O [cytosol] → ADP [cytosol] + Glycerophosphoglycerol [cytosol] + H+ [cytosol] + Phosphate [cytosol]. Sn-glycerol-3-phosphoglycerol transport via ABC system (periplasm), encoded by k141_182_108 and k141_182_109 and k141_182_110 and k141_182_111.
- ATP [cytosol] + Sn-Glycero-3-phospho-1-inositol [periplasm] + H2O [cytosol] → ADP [cytosol] + Sn-Glycero-3-phospho-1-inositol [cytosol] + H+ [cytosol] + Phosphate [cytosol]. Sn-glycerol-3-phosphoethanolamine transport via ABC system (periplasm), encoded by k141_182_108 and k141_182_109 and k141_182_110 and k141_182_111.
- ATP [cytosol] + Glycerophosphoserine [periplasm] + H2O [cytosol] → ADP [cytosol] + Glycerophosphoserine [cytosol] + H+ [cytosol] + Phosphate [cytosol]. Sn-glycerol-3-phosphoserine transport via ABC system (periplasm), encoded by k141_182_108 and k141_182_109 and k141_182_110 and k141_182_111.
- D-Glucose 6-phosphate [periplasm] + 2 Phosphate [cytosol] → D-Glucose 6-phosphate [cytosol] + 2 Phosphate [periplasm]. Glucose-6-phosphate transport via phosphate antiport (periplasm), encoded by k141_236_22.
- L-Galactonate [periplasm] + H+ [periplasm] → L-Galactonate [cytosol] + H+ [cytosol]. L-galactonate transport via proton symport (periplasm), encoded by k141_269_7 or k141_3_67.
- D-Galactonate [periplasm] + H+ [periplasm] → D-Galactonate [cytosol] + H+ [cytosol]. D-galactonate transport via proton symport (periplasm), encoded by k141_51_8.
- D-Galactarate [periplasm] + H+ [periplasm] → D-Galactarate [cytosol] + H+ [cytosol]. D-galactarte transport via proton symport, reversible (periplasm), encoded by k141_130_61 or k141_257_87 or k141_51_8 or k141_93_29.
- D-Galacturonate [periplasm] + H+ [periplasm] → D-Galacturonate [cytosol] + H+ [cytosol]. D-galacturonate transport via proton symport, reversible (periplasm), encoded by k141_235_5 or (k141_23_15 and k141_23_17).
- ATP [cytosol] + D-Galactose [periplasm] + H2O [cytosol] → ADP [cytosol] + D-Galactose [cytosol] + H+ [cytosol] + Phosphate [cytosol]. D-galactose transport via ABC system (periplasm) (EC 3.6.3.17), encoded by (k141_207_15 and k141_207_16 and k141_207_17) or (k141_227_21 and k141_227_22 and k141_227_24) or (k141_227_21 and k141_227_22 and k141_227_23 and k141_227_24).
- D-Galactose [periplasm] + H+ [periplasm] → D-Galactose [cytosol] + H+ [cytosol]. D-galactose transport in via proton symport (periplasm), encoded by k141_23_30.

Subsystem: Transport, Inner Membrane